Methionine Metabolism in an organism or community that the file does not name
Subsystem of iEco1712_pan (laurashub/BMI206IndividualProject), a genome-scale metabolic model of an organism or community that the file does not name. It holds 14 reactions and 14 genes.

1. homoserine O-succinyltransferase (r_HSST), EC 2.3.1.46
   L-Homoserine + Succinyl-CoA → CoA + O-Succinyl-L-homoserine  (cytosol)
   Genes: ABE3341

2. O-succinylhomoserine lyase (L-cysteine) (r_SHSL1), EC 4.2.99.9
   L-Cysteine + O-Succinyl-L-homoserine → L-Cystathionine + H+ + Succinate  (cytosol)
   Genes: ABE3257

3. cystathionine b-lyase (r_CYSTL), EC 4.4.1.8
   L-Cystathionine + H2O → L-Homocysteine + Ammonium + Pyruvate  (cytosol)
   Genes: (ABE1538) or (ABE2696)

4. homocysteine S-methyltransferase (r_HCYSMT), EC 2.1.1.10
   S-Adenosyl-L-methionine + L-Homocysteine → S-Adenosyl-L-homocysteine + H+ + L-Methionine  (cytosol)
   Genes: ADY108

5. S-adenosylhomocysteine nucleosidase (r_AHCYSNS), EC 3.2.2.9
   S-Adenosyl-L-homocysteine + H2O → Adenine + S-Ribosyl-L-homocysteine  (cytosol)
   Genes: ABE221

6. S-ribosylhomocysteine cleavage enzyme (r_RHCCE)
   S-Ribosyl-L-homocysteine → 4,5-dihydroxy-2,3-pentanedione + L-Homocysteine  (cytosol)
   Genes: ABE228a

7. 4,5-dihydroxy-2,3-pentanedione cyclization (spontaneous) (r_DHPTDCS)
   4,5-dihydroxy-2,3-pentanedione → H2O + 4-hydroxy-5-methyl-3(2H)-furanone  (cytosol)
   Genes: none (spontaneous)

8. Homocysteine Methyltransferase (r_HCYSMT2)
   L-Homocysteine + S-Methyl-L-methionine → H+ + 2 L-Methionine  (cytosol)
   Genes: ADY108

9. methionine adenosyltransferase (r_METAT), EC 2.5.1.6
   ATP + H2O + L-Methionine → S-Adenosyl-L-methionine + Phosphate + Diphosphate  (cytosol)
   Genes: ABE25b2

10. methionine oxidation (spontaneous) (r_METOX1S)
   Hydrogen peroxide + L-Methionine → H2O + L-Methionine Sulfoxide  (cytosol)
   Genes: none (spontaneous)

11. L-methionine-S-oxide reductase (r_METSOXR1), EC 1.8.4.5
   L-Methionine Sulfoxide + Reduced thioredoxin → H2O + L-Methionine + Oxidized thioredoxin  (cytosol)
   Genes: (ABE2135 and ABE35ec) or (ABE3045 and ABE35ec)

12. methionine oxidation 2 (spontaneous) (r_METOX2S)
   Hydrogen peroxide + L-Methionine → H2O + L-methionine-R-sulfoxide  (cytosol)
   Genes: none (spontaneous)

13. L-methionine-R-sulfoxide reductase (r_METSOXR2)
   L-methionine-R-sulfoxide + Reduced thioredoxin → H2O + L-Methionine + Oxidized thioredoxin  (cytosol)
   Genes: (ABE171c and ABE2135) or (ABE171c and ABE3045)

14. methionine synthase (r_METS), EC 2.1.1.13
   5-Methyltetrahydrofolate + L-Homocysteine → H+ + L-Methionine + 5,6,7,8-Tetrahydrofolate  (cytosol)
   Genes: (ABE3354) or (ABE30e8)

Genes: ABE221, ABE1538, ABE2696, ADY108, ABE3341, ABE25b2, ABE3354, ABE30e8, ABE2135, ABE35ec, ABE3045, ABE171c, ABE228a, ABE3257